A KEGG organism pathway
Organism: Paenibacillus sp. S02 (Prokaryotes > Bacteria > Bacilli > Paenibacillus)
Genes are placed on KEGG's reference pathway by orthology. The organism may not use every step.
Only part of this genome's gene assignments is listed here. (part 2 of 2)

## Further reactions
- L-Tyrosine <=> 3-(4-Hydroxyphenyl)pyruvate. L-Tyrosine + 2-Oxoglutarate <=> 3-(4-Hydroxyphenyl)pyruvate + L-Glutamate (R00734, EC 2.6.1.9). Catalysed by histidinol-phosphate aminotransferase: hisC_4.
- Dimethylallyl diphosphate <=> tRNA containing 6-isopentenyladenosine. Dimethylallyl diphosphate + tRNA adenine <=> Diphosphate + tRNA containing 6-isopentenyladenosine (R01122, EC 2.5.1.75). Catalysed by tRNA dimethylallyltransferase: miaA (KAI36_02958).
- Chorismate <=> 3-[(1-Carboxyvinyl)oxy]benzoate. Chorismate <=> 3-[(1-Carboxyvinyl)oxy]benzoate + H2O (R10666, EC 4.2.1.151). Catalysed by chorismate dehydratase: mqnA (KAI36_03098).
- 3-[(1-Carboxyvinyl)oxy]benzoate <=> 6-Amino-6-deoxyfutalosine. S-Adenosyl-L-methionine + 3-[(1-Carboxyvinyl)oxy]benzoate + H2O <=> 6-Amino-6-deoxyfutalosine + L-Methionine + HCO3- (R10667, EC 2.5.1.120). Catalysed by aminodeoxyfutalosine synthase: mqnE (KAI36_04339).
- Dehypoxanthine futalosine <=> Cyclic dehypoxanthine futalosine. Dehypoxanthine futalosine + S-Adenosyl-L-methionine <=> Cyclic dehypoxanthine futalosine + 5'-Deoxyadenosine + L-Methionine (R08588, EC 1.21.98.1). Catalysed by cyclic dehypoxanthinyl futalosine synthase: mqnC (KAI36_01512).
- Cyclic dehypoxanthine futalosine <=> 1,4-Dihydroxy-6-naphthoate. Cyclic dehypoxanthine futalosine <=> 1,4-Dihydroxy-6-naphthoate + Glycerone (R08589, EC 4.1.99.29). Catalysed by 5,8-dihydroxy-2-naphthoate synthase: mqnD (KAI36_04324).
- Menaquinone <=> Menaquinol. Menaquinone + H+ + NADH <=> Menaquinol + NAD+ (R02964, EC 1.6.5.2). Catalysed by NAD(P)H dehydrogenase (quinone): KAI36_00206, azoR_1 (KAI36_00692), azoR_2 (KAI36_01968), azoR_3 (KAI36_03906); NAD(P)H dehydrogenase (quinone): pnpB (KAI36_04549); NAD(P)H dehydrogenase (quinone): qorB_1 (KAI36_05302), qorB_2 (KAI36_05310), KAI36_05350.
- Futalosine <=> Dehypoxanthine futalosine. Futalosine + H2O <=> Dehypoxanthine futalosine + Hypoxanthine (R08587, EC 3.2.2.26). Catalysed by futalosine hydrolase: mqnB (KAI36_04323).
- Phylloquinol <=> Phylloquinone. Phylloquinone + NADH + H+ <=> Phylloquinol + NAD+ (R03816, EC 1.6.5.2). Catalysed by NAD(P)H dehydrogenase (quinone): KAI36_00206, azoR_1, azoR_2, azoR_3; NAD(P)H dehydrogenase (quinone): pnpB; NAD(P)H dehydrogenase (quinone): qorB_1, qorB_2, KAI36_05350.
- Diacetyl <=> (S)-Acetoin. Diacetyl + NADH + H+ <=> (S)-Acetoin + NAD+ (R09078, EC 1.1.1.304). Catalysed by meso-butanediol dehydrogenase / (S,S)-butanediol dehydrogenase / diacetyl reductase: bacC_1 (KAI36_00562).
- 2-Oxoglutarate <=> Succinyl-CoA. 2-Oxoglutarate + CoA + NAD+ <=> Succinyl-CoA + CO2 + NADH + H+ (R08549, EC 1.2.1.105). Catalysed by 2-oxoglutarate dehydrogenase E1 component: odhA (KAI36_01454); dihydrolipoyl dehydrogenase: pdhD_1, pdhD_2, lpd; 2-oxoglutarate dehydrogenase E2 component (dihydrolipoamide succinyltransferase): odhB_1 (KAI36_01455).
- L-Glutamate <=> 2-Oxoglutarate. 2 L-Glutamate + NADP+ <=> L-Glutamine + 2-Oxoglutarate + NADPH + H+ (R00114, EC 1.4.1.13). Catalysed by glutamate synthase (NADPH) small chain: gltB_2 (KAI36_02882).
- L-Glutamate <=> L-Glutamyl 5-phosphate. ATP + L-Glutamate <=> ADP + L-Glutamyl 5-phosphate (R00239, EC 2.7.2.11). Catalysed by glutamate 5-kinase: proB (KAI36_03040).
- L-Glutamate <=> N-Acetyl-L-glutamate. Acetyl-CoA + L-Glutamate <=> CoA + N-Acetyl-L-glutamate (R00259, EC 2.3.1.1). Catalysed by amino-acid N-acetyltransferase: argA (KAI36_03628); N-acetylglutamate synthase: ypeA_2 (KAI36_04181).
- N-Acetyl-L-glutamate <=> N-Acetyl-L-glutamate 5-phosphate. ATP + N-Acetyl-L-glutamate <=> ADP + N-Acetyl-L-glutamate 5-phosphate (R02649, EC 2.7.2.8). Catalysed by acetylglutamate kinase: argB (KAI36_04850).
- L-Glutamate + L-Aspartate 4-semialdehyde <=> 2-Oxoglutarate + L-2,4-Diaminobutanoate (R06977, EC 2.6.1.76). Catalysed by diaminobutyrate-2-oxoglutarate transaminase: ectB (KAI36_02444).
- Uroporphyrinogen I <=> Coproporphyrinogen I. Uroporphyrinogen I <=> Coproporphyrinogen I + 4 CO2 (R04972, EC 4.1.1.37). Catalysed by uroporphyrinogen decarboxylase: hemE.
- Coproporphyrinogen III <=> Coproporphyrin III. Coproporphyrinogen III + 3 Oxygen <=> Coproporphyrin III + 3 Hydrogen peroxide (R04178, EC 1.3.3.15). Catalysed by protoporphyrinogen/coproporphyrinogen III oxidase: hemY_1, hemY_2.
- Heme <=> Heme O. Heme + H2O + trans,trans-Farnesyl diphosphate <=> Heme O + Diphosphate (R07411, EC 2.5.1.141). Catalysed by heme o synthase: ctaB1 (KAI36_04361).
- 3-Phospho-D-glycerate <=> 3-Phospho-D-glyceroyl phosphate. ATP + 3-Phospho-D-glycerate <=> ADP + 3-Phospho-D-glyceroyl phosphate (R01512, EC 2.7.2.3). Catalysed by phosphoglycerate kinase: pgk (KAI36_00194).
- L-Serine <=> Pyruvate. L-Serine <=> Pyruvate + Ammonia (R00220, EC 4.3.1.19). Catalysed by threonine dehydratase: ilvA (KAI36_00831).
- L-Serine <=> O-Phospho-L-serine. O-Phospho-L-serine + H2O <=> L-Serine + Orthophosphate (R00582, EC 3.1.3.3). Catalysed by phosphoserine phosphatase: gph_5 (KAI36_02920).
- O-Phospho-L-serine <=> 3-Phosphonooxypyruvate. O-Phospho-L-serine + 2-Oxoglutarate <=> 3-Phosphonooxypyruvate + L-Glutamate (R04173, EC 2.6.1.52). Catalysed by phosphoserine aminotransferase: serC (KAI36_01526).
- L-Cystathionine <=> L-Cysteine. L-Cystathionine + H2O <=> L-Cysteine + Ammonia + 2-Oxobutanoate (R01001, EC 4.4.1.1). Catalysed by cystathionine gamma-lyase / homocysteine desulfhydrase: mccB (KAI36_02254).
- L-Cystathionine <=> L-Homocysteine. L-Cystathionine + H2O <=> L-Homocysteine + Ammonia + Pyruvate (R01286, EC 4.4.1.13). Catalysed by cysteine-S-conjugate beta-lyase: metC (KAI36_01511); cysteine-S-conjugate beta-lyase: patB_1 (KAI36_00597), patB_2 (KAI36_01588).
- L-Homocysteine <=> L-Methionine. 5-Methyltetrahydrofolate + L-Homocysteine <=> Tetrahydrofolate + L-Methionine (R00946, EC 2.1.1.13). Catalysed by 5-methyltetrahydrofolate--homocysteine methyltransferase: metH (KAI36_02918).
- 2-(2'-Methylthio)ethylmalic acid <=> 3-(2'-Methylthio)ethylmalic acid (R08620, EC 4.2.1.170). Catalysed by 3-isopropylmalate/(R)-2-methylmalate dehydratase large subunit: leuC.
- 2-Oxo-5-methylthiopentanoic acid <=> Homomethionine. 2-Oxo-5-methylthiopentanoic acid + L-Amino acid <=> Homomethionine + 2-Oxo acid (R08622, EC 2.6.1.-). Catalysed by branched-chain amino acid aminotransferase: ilvE_2.
- L-Homocysteine <=> L-Methionine. 5-Methyltetrahydropteroyltri-L-glutamate + L-Homocysteine <=> Tetrahydropteroyltri-L-glutamate + L-Methionine (R04405, EC 2.1.1.14). Catalysed by 5-methyltetrahydropteroyltriglutamate--homocysteine methyltransferase: metE_2 (KAI36_05042).
- L-Homocysteine <=> L-Methionine. S-Methyl-L-methionine + L-Homocysteine <=> 2 L-Methionine (R11063, EC 2.1.1.10). Catalysed by homocysteine S-methyltransferase: mmuM (KAI36_05252).
- D-Glycerate <=> 2-Phospho-D-glycerate. D-Glycerate + ATP <=> 2-Phospho-D-glycerate + ADP (R08572, EC 2.7.1.165). Catalysed by glycerate 2-kinase: glxK (KAI36_05320).
- 2-Phospho-D-glycerate <=> Phosphoenolpyruvate. 2-Phospho-D-glycerate <=> Phosphoenolpyruvate + H2O (R00658, EC 4.2.1.11). Catalysed by enolase 1/2/3: eno (KAI36_00197).
- 2-Phospho-D-glycerate <=> 3-Phospho-D-glycerate (R01518, EC 5.4.2.12). Catalysed by 2,3-bisphosphoglycerate-independent phosphoglycerate mutase: gpmI (KAI36_00196).
- Ammonia <=> L-Glutamine. L-Glutamine + H2O <=> L-Glutamate + Ammonia (R00256, EC 3.5.1.2, 6.3.5.5). Catalysed by glutaminase: glsA (KAI36_02773); carbamoyl-phosphate synthase large subunit: carB; carbamoyl-phosphate synthase small subunit: carA_2; phosphoribosylformylglycinamidine synthase subunit PurQ / glutaminase: purQ (KAI36_00801).
- L-Proline <=> (S)-1-Pyrroline-5-carboxylate. L-Proline + NAD+ <=> (S)-1-Pyrroline-5-carboxylate + NADH + H+ (R01248, EC 1.5.1.2). Catalysed by pyrroline-5-carboxylate reductase: proC_1 (KAI36_03042).
- L-Proline <=> (S)-1-Pyrroline-5-carboxylate. L-Proline + NADP+ <=> (S)-1-Pyrroline-5-carboxylate + NADPH + H+ (R01251, EC 1.5.1.2). Catalysed by pyrroline-5-carboxylate reductase: proC_1.
- ATP + Glycerol <=> ADP + sn-Glycerol 3-phosphate (R00847, EC 2.7.1.30). Catalysed by glycerol kinase: glpK_1 (KAI36_03358), glpK_2 (KAI36_04131), glpK_3 (KAI36_05088).
- Links D-Glyceraldehyde and D-Glycerate. D-Glyceraldehyde + NAD+ + H2O <=> D-Glycerate + NADH + H+ (R01752, EC 1.2.1.3). Catalysed by aldehyde dehydrogenase (NAD+): betB.
- Phosphatidylserine <=> Phosphatidylethanolamine. Phosphatidylserine <=> Phosphatidylethanolamine + CO2 (R02055, EC 4.1.1.65). Catalysed by phosphatidylserine decarboxylase: psd (KAI36_04280).
- 1,2-Diacyl-sn-glycerol <=> Phosphatidate. ATP + 1,2-Diacyl-sn-glycerol <=> ADP + Phosphatidate (R02240, EC 2.7.1.107). Catalysed by diacylglycerol kinase (ATP): dgkA (KAI36_03590); diacylglycerol kinase (ATP): dagK_1 (KAI36_00852).
- ADP <=> ATP. ATP + NDP <=> ADP + Nucleoside triphosphate (R00331, EC 2.7.4.6). Catalysed by nucleoside-diphosphate kinase: ndk (KAI36_03096).
- L-Glutamate 5-semialdehyde <=> L-Glutamyl 5-phosphate. L-Glutamate 5-semialdehyde + Orthophosphate + NADP+ <=> L-Glutamyl 5-phosphate + NADPH + H+ (R03313, EC 1.2.1.41). Catalysed by glutamate-5-semialdehyde dehydrogenase: proA (KAI36_03041).
- N-Acetyl-L-glutamate 5-semialdehyde <=> N-Acetyl-L-glutamate 5-phosphate. N-Acetyl-L-glutamate 5-semialdehyde + Orthophosphate + NADP+ <=> N-Acetyl-L-glutamate 5-phosphate + NADPH + H+ (R03443, EC 1.2.1.38). Catalysed by N-acetyl-gamma-glutamyl-phosphate reductase: argC (KAI36_04852).
- sn-Glycerol 3-phosphate <=> Glycerone phosphate. sn-Glycerol 3-phosphate + NAD+ <=> Glycerone phosphate + NADH + H+ (R00842, EC 1.1.1.94). Catalysed by glycerol-3-phosphate dehydrogenase (NAD(P)+): gpsA (KAI36_03116).
- sn-Glycerol 3-phosphate <=> Glycerone phosphate. sn-Glycerol 3-phosphate + NADP+ <=> Glycerone phosphate + NADPH + H+ (R00844, EC 1.1.1.94). Catalysed by glycerol-3-phosphate dehydrogenase (NAD(P)+): gpsA.
- sn-Glycerol 3-phosphate <=> Glycerone phosphate. sn-Glycerol 3-phosphate + FAD <=> Glycerone phosphate + FADH2 (R00848, EC 1.1.5.3). Catalysed by glycerol-3-phosphate dehydrogenase: glpD (KAI36_05087).
- D-Fructose 6-phosphate <=> D-Fructose 1,6-bisphosphate. ATP + D-Fructose 6-phosphate <=> ADP + D-Fructose 1,6-bisphosphate (R00756, EC 2.7.1.11). Catalysed by 6-phosphofructokinase 1: pfkA (KAI36_01826).
- D-Fructose 1,6-bisphosphate <=> Glycerone phosphate + D-Glyceraldehyde 3-phosphate (R01068, EC 4.1.2.13). Catalysed by fructose-bisphosphate aldolase, class II: fba (KAI36_00141).
- D-Glyceraldehyde 3-phosphate <=> Glycerone phosphate (R01015, EC 5.3.1.1). Catalysed by triosephosphate isomerase (TIM): tpiA (KAI36_00195).
- D-Glyceraldehyde 3-phosphate <=> 3-Phospho-D-glyceroyl phosphate. D-Glyceraldehyde 3-phosphate + Orthophosphate + NAD+ <=> 3-Phospho-D-glyceroyl phosphate + NADH + H+ (R01061, EC 1.2.1.12). Catalysed by glyceraldehyde 3-phosphate dehydrogenase (phosphorylating): gap (KAI36_00193).
- D-Glyceraldehyde 3-phosphate + D-Fructose 6-phosphate <=> D-Erythrose 4-phosphate + D-Xylulose 5-phosphate. D-Fructose 6-phosphate + D-Glyceraldehyde 3-phosphate <=> D-Erythrose 4-phosphate + D-Xylulose 5-phosphate (R01067, EC 2.2.1.1). Catalysed by transketolase: tkt (KAI36_01366), aptA (KAI36_03356), aptB (KAI36_03357).
- D-Glyceraldehyde 3-phosphate + Sedoheptulose 7-phosphate <=> D-Xylulose 5-phosphate + D-Ribose 5-phosphate. Sedoheptulose 7-phosphate + D-Glyceraldehyde 3-phosphate <=> D-Ribose 5-phosphate + D-Xylulose 5-phosphate (R01641, EC 2.2.1.1). Catalysed by transketolase: tkt, aptA, aptB.
- D-Ribose 5-phosphate <=> 5-Phospho-alpha-D-ribose 1-diphosphate. ATP + D-Ribose 5-phosphate <=> AMP + 5-Phospho-alpha-D-ribose 1-diphosphate (R01049, EC 2.7.6.1). Catalysed by ribose-phosphate pyrophosphokinase: prs (KAI36_00038).
- D-Ribose 5-phosphate <=> D-Ribulose 5-phosphate (R01056, EC 5.3.1.6). Catalysed by ribose 5-phosphate isomerase A: rpiA (KAI36_01947); ribose 5-phosphate isomerase B: rpiB (KAI36_00634).
- D-Glyceraldehyde 3-phosphate + Sedoheptulose 7-phosphate <=> D-Erythrose 4-phosphate + D-Fructose 6-phosphate. Sedoheptulose 7-phosphate + D-Glyceraldehyde 3-phosphate <=> D-Erythrose 4-phosphate + D-Fructose 6-phosphate (R08575, EC 2.2.1.2). Catalysed by transaldolase: tal (KAI36_01940).
- D-Fructose 6-phosphate <=> D-Fructose 1,6-bisphosphate. D-Fructose 1,6-bisphosphate + H2O <=> D-Fructose 6-phosphate + Orthophosphate (R00762, EC 3.1.3.11). Catalysed by fructose-1,6-bisphosphatase II: glpX (KAI36_02325).
- L-2-Aminoadipate <=> 2-Oxoadipate. L-2-Aminoadipate + 2-Oxoglutarate <=> 2-Oxoadipate + L-Glutamate (R01939, EC 2.6.1.39). Catalysed by 2-aminoadipate transaminase: lysN_1, lysN_3.
- 2-Oxoadipate <=> Glutaryl-CoA. 2-Oxoadipate + CoA + NAD+ <=> Glutaryl-CoA + CO2 + NADH + H+ (R01933, EC 1.2.1.-). Catalysed by dihydrolipoyl dehydrogenase: pdhD_1, pdhD_2, lpd; 2-oxoglutarate dehydrogenase E2 component (dihydrolipoamide succinyltransferase): odhB_1.
- Indole <=> L-Tryptophan. L-Serine + Indole <=> L-Tryptophan + H2O (R00674, EC 4.2.1.20). Catalysed by tryptophan synthase alpha chain: trpA.
- S-Adenosyl-L-methionine <=> S-Adenosylmethioninamine. S-Adenosyl-L-methionine + H+ <=> S-Adenosylmethioninamine + CO2 (R00178, EC 4.1.1.50). Catalysed by S-adenosylmethionine decarboxylase: speD (KAI36_01405), speH (KAI36_04112).
- 2,3,4,5-Tetrahydrodipicolinate <=> N-Acetyl-L-2-amino-6-oxopimelate. 2,3,4,5-Tetrahydrodipicolinate + Acetyl-CoA + H2O <=> N-Acetyl-L-2-amino-6-oxopimelate + CoA (R04364, EC 2.3.1.89). Catalysed by tetrahydrodipicolinate N-acetyltransferase: dapH_2 (KAI36_03719).
- L-Arginine <=> Agmatine. L-Arginine <=> Agmatine + CO2 (R00566, EC 4.1.1.19). Catalysed by arginine decarboxylase: speA_2 (KAI36_03315).
- Agmatine <=> N-Carbamoylputrescine. Agmatine + H2O <=> N-Carbamoylputrescine + Ammonia (R01416, EC 3.5.3.12). Catalysed by agmatine deiminase: aguA_1 (KAI36_02383).
- Isocitrate <=> Oxalosuccinate. Isocitrate + NADP+ <=> Oxalosuccinate + NADPH + H+ (R01899, EC 1.1.1.42). Catalysed by isocitrate dehydrogenase: icd (KAI36_01698).
- Oxalosuccinate <=> 2-Oxoglutarate. Oxalosuccinate <=> 2-Oxoglutarate + CO2 (R00268, EC 1.1.1.42). Catalysed by isocitrate dehydrogenase: icd.
- (S)-Malate <=> Fumarate. (S)-Malate <=> Fumarate + H2O (R01082, EC 4.2.1.2). Catalysed by fumarate hydratase, class II: fumC (KAI36_02780).
- D-Glucose 1-phosphate <=> alpha-D-Glucose 6-phosphate (R00959, EC 5.4.2.2). Catalysed by phosphoglucomutase: pgcA (KAI36_04906).
- alpha-D-Glucose 6-phosphate <=> beta-D-Glucose 6-phosphate (R02739, EC 5.3.1.9). Catalysed by glucose-6-phosphate isomerase: pgi (KAI36_01369).
- beta-D-Glucose 6-phosphate <=> D-Glucono-1,5-lactone 6-phosphate. beta-D-Glucose 6-phosphate + NADP+ <=> D-Glucono-1,5-lactone 6-phosphate + NADPH + H+ (R02736, EC 1.1.1.363, 1.1.1.49). Catalysed by glucose-6-phosphate 1-dehydrogenase: zwf_1 (KAI36_02174), zwf_2 (KAI36_04434).
- D-Glucono-1,5-lactone 6-phosphate <=> 6-Phospho-D-gluconate. D-Glucono-1,5-lactone 6-phosphate + H2O <=> 6-Phospho-D-gluconate (R02035, EC 3.1.1.31). Catalysed by 6-phosphogluconolactonase: pgl_1 (KAI36_00478), pgl_2 (KAI36_02179).
- beta-D-Glucose 6-phosphate <=> D-Glucono-1,5-lactone 6-phosphate. beta-D-Glucose 6-phosphate + NAD+ <=> D-Glucono-1,5-lactone 6-phosphate + NADH + H+ (R10907, EC 1.1.1.363). Catalysed by glucose-6-phosphate 1-dehydrogenase: zwf_1, zwf_2.
- alpha-D-Glucose 6-phosphate <=> beta-D-Fructose 6-phosphate (R02740, EC 5.3.1.9). Catalysed by glucose-6-phosphate isomerase: pgi.
- alpha-D-Glucose 6-phosphate <=> D-Fructose 6-phosphate (R13199, EC 5.3.1.9). Catalysed by glucose-6-phosphate isomerase: pgi.
- D-Glucose 1-phosphate <=> D-Glucose 6-phosphate (R08639, EC 5.4.2.2). Catalysed by phosphoglucomutase: pgcA.
- D-Glucose 6-phosphate <=> D-Glucose. ATP + D-Glucose <=> ADP + D-Glucose 6-phosphate (R00299, EC 2.7.1.2). Catalysed by glucokinase: glcK_1 (KAI36_00183), glcK_2 (KAI36_00355), glcK_3 (KAI36_01912).
- D-Gluconic acid <=> 6-Phospho-D-gluconate. ATP + D-Gluconic acid <=> ADP + 6-Phospho-D-gluconate (R01737, EC 2.7.1.12). Catalysed by gluconokinase: xylB_1 (KAI36_00467), xylB_3 (KAI36_05323).
- D-Glucose 6-phosphate <=> D-Fructose 6-phosphate (R00771, EC 5.3.1.9). Catalysed by glucose-6-phosphate isomerase: pgi.
- 1D-myo-Inositol 3-phosphate <=> myo-Inositol. 1D-myo-Inositol 3-phosphate + H2O <=> myo-Inositol + Orthophosphate (R01187, EC 3.1.3.25). Catalysed by myo-inositol-1(or 4)-monophosphatase: suhB (KAI36_00754).
- Starch <=> D-Glucose 1-phosphate. Starch + Orthophosphate <=> Amylose + D-Glucose 1-phosphate (R02111, EC 2.4.1.1). Catalysed by glycogen phosphorylase: glgP (KAI36_02211); pullulanase: glgX (KAI36_03977).
- Starch <=> Maltose + Dextrin. Starch <=> Dextrin + Maltose (R02112, EC 3.2.1.133). Catalysed by cyclomaltodextrinase / maltogenic alpha-amylase / neopullulanase: KAI36_00456.
- Maltodextrin <=> Maltose. Maltodextrin + H2O <=> Maltose (R11262, EC 3.2.1.133). Catalysed by cyclomaltodextrinase / maltogenic alpha-amylase / neopullulanase: KAI36_00456.
- L-Homoserine <=> O-Succinyl-L-homoserine. Succinyl-CoA + L-Homoserine <=> CoA + O-Succinyl-L-homoserine (R01777, EC 2.3.1.46). Catalysed by homoserine O-succinyltransferase/O-acetyltransferase: metAA (KAI36_01509).
- O-Succinyl-L-homoserine <=> Succinate + L-Cystathionine. O-Succinyl-L-homoserine + L-Cysteine <=> L-Cystathionine + Succinate (R03260, EC 2.5.1.48). Catalysed by cystathionine gamma-synthase: metI_4 (KAI36_01510).
- Succinate <=> Succinyl-CoA. ATP + Succinate + CoA <=> ADP + Orthophosphate + Succinyl-CoA (R00405, EC 6.2.1.5). Catalysed by succinyl-CoA synthetase alpha subunit: sucD (KAI36_02016); succinyl-CoA synthetase beta subunit: sucC (KAI36_02015).
- Succinate <=> Fumarate. Quinone + Succinate <=> Hydroquinone + Fumarate (R02164, EC 1.3.5.1). Catalysed by succinate dehydrogenase flavoprotein subunit: frdA (KAI36_04302); succinate dehydrogenase iron-sulfur subunit: frdB (KAI36_04301).
- L-Threonine <=> Glycine. L-Threonine <=> Glycine + Acetaldehyde (R00751, EC 4.1.2.48). Catalysed by threonine aldolase: ltaE (KAI36_04655).
- L-Threonine <=> 2-Oxobutanoate. L-Threonine <=> 2-Oxobutanoate + Ammonia (R00996, EC 4.3.1.19). Catalysed by threonine dehydratase: ilvA.
- Fe-coproporphyrin III <=> Coproporphyrin III. Fe-coproporphyrin III + 2 H+ <=> Coproporphyrin III + Fe2+ (R11329, EC 4.99.1.9). Catalysed by protoporphyrin/coproporphyrin ferrochelatase: hemH.
- Aminofructose 6-phosphate <=> Iminoerythrose 4-phosphate. Aminofructose 6-phosphate + D-Ribose 5-phosphate <=> Iminoerythrose 4-phosphate + Sedoheptulose 7-phosphate (R06590, EC 2.2.1.1). Catalysed by transketolase: tkt, aptA, aptB.
- IMP <=> 1-(5'-Phosphoribosyl)-5-formamido-4-imidazolecarboxamide. IMP + H2O <=> 1-(5'-Phosphoribosyl)-5-formamido-4-imidazolecarboxamide (R01127, EC 3.5.4.10). Catalysed by phosphoribosylaminoimidazolecarboxamide formyltransferase / IMP cyclohydrolase: purH (KAI36_00806).
- Xanthosine 5'-phosphate <=> Xanthine. Xanthosine 5'-phosphate + Diphosphate <=> Xanthine + 5-Phospho-alpha-D-ribose 1-diphosphate (R02142, EC 2.4.2.22, 2.4.2.8). Catalysed by hypoxanthine phosphoribosyltransferase: hpt (KAI36_00057); xanthine phosphoribosyltransferase: xpt_1 (KAI36_01860), xpt_2 (KAI36_05246).
- Xanthosine <=> Xanthine. Xanthosine + Orthophosphate <=> Xanthine + alpha-D-Ribose 1-phosphate (R02297, EC 2.4.2.1). Catalysed by purine-nucleoside phosphorylase: deoD (KAI36_04619); purine/pyrimidine-nucleoside phosphorylase: ppnP (KAI36_01367).
- L-Asparagine <=> L-Aspartate. L-Asparagine + H2O <=> L-Aspartate + Ammonia (R00485, EC 3.5.1.1). Catalysed by L-asparaginase: ansZ (KAI36_00793), ansA (KAI36_05231).
- Sulfate <=> Adenylyl sulfate. ATP + Sulfate <=> Diphosphate + Adenylyl sulfate (R00529, EC 2.7.7.4). Catalysed by sulfate adenylyltransferase: sat (KAI36_04720).
- L-Asparagine <=> L-Aspartate. ATP + L-Aspartate + L-Glutamine + H2O <=> AMP + Diphosphate + L-Asparagine + L-Glutamate (R00578, EC 6.3.5.4). Catalysed by asparagine synthase (glutamine-hydrolysing): asnO_1 (KAI36_01236), asnO_2 (KAI36_04176).
- (S)-Lactate <=> Pyruvate. (S)-Lactate + NAD+ <=> Pyruvate + NADH + H+ (R00703, EC 1.1.1.27). Catalysed by L-lactate dehydrogenase: ldh_1 (KAI36_00462), ldh_2 (KAI36_02798).
- Ethanol <=> Acetaldehyde. Ethanol + NADP+ <=> Acetaldehyde + NADPH + H+ (R00746, EC 1.1.1.2). Catalysed by alcohol dehydrogenase (NADP+): adhA_2 (KAI36_02701).
- Ethanol <=> Acetaldehyde. Ethanol + NAD+ <=> Acetaldehyde + NADH + H+ (R00754, EC 1.1.1.1). Catalysed by acetaldehyde dehydrogenase / alcohol dehydrogenase: adhE (KAI36_03226).
- 5-Phosphoribosylamine <=> 5-Phospho-alpha-D-ribose 1-diphosphate. 5-Phosphoribosylamine + Diphosphate + L-Glutamate <=> L-Glutamine + 5-Phospho-alpha-D-ribose 1-diphosphate + H2O (R01072, EC 2.4.2.14). Catalysed by amidophosphoribosyltransferase: purF (KAI36_00803).
- L-Leucine <=> 4-Methyl-2-oxopentanoate. L-Leucine + 2-Oxoglutarate <=> 4-Methyl-2-oxopentanoate + L-Glutamate (R01090, EC 2.6.1.42). Catalysed by branched-chain amino acid aminotransferase: ilvE_2.
- alpha-D-Glucose <=> beta-D-Glucose (R01602, EC 5.1.3.3). Catalysed by aldose 1-epimerase: galM_1 (KAI36_02783), galM_2 (KAI36_04366).
- beta-D-Glucose <=> beta-D-Glucose 6-phosphate. ATP + beta-D-Glucose <=> ADP + beta-D-Glucose 6-phosphate (R01600, EC 2.7.1.2). Catalysed by glucokinase: glcK_1, glcK_2, glcK_3.
- Apo-[acyl-carrier protein] <=> Acyl-carrier protein. CoA + Apo-[acyl-carrier protein] <=> Adenosine 3',5'-bisphosphate + Acyl-carrier protein (R01625, EC 2.7.8.7). Catalysed by holo-[acyl-carrier protein] synthase: acpS (KAI36_00724).
- alpha-D-Glucose <=> alpha-D-Glucose 6-phosphate. ATP + alpha-D-Glucose <=> ADP + alpha-D-Glucose 6-phosphate (R01786, EC 2.7.1.2). Catalysed by glucokinase: glcK_1, glcK_2, glcK_3.
- N-Acetylornithine <=> N-Acetyl-L-glutamate 5-semialdehyde. N-Acetylornithine + 2-Oxoglutarate <=> N-Acetyl-L-glutamate 5-semialdehyde + L-Glutamate (R02283, EC 2.6.1.11). Catalysed by acetylornithine/N-succinyldiaminopimelate aminotransferase: argD (KAI36_04849).
- Prunasin <=> Mandelonitrile. Prunasin + H2O <=> Mandelonitrile + D-Glucose (R02558, EC 3.2.1.21). Catalysed by beta-glucosidase: xyl3A_2; beta-glucosidase: bglB, bglA.
- (R,R)-Butane-2,3-diol <=> (R)-Acetoin. (R,R)-Butane-2,3-diol + NAD+ <=> (R)-Acetoin + NADH + H+ (R02946, EC 1.1.1.4). Catalysed by (R,R)-butanediol dehydrogenase / meso-butanediol dehydrogenase / diacetyl reductase: gutB (KAI36_03847); meso-butanediol dehydrogenase / (S,S)-butanediol dehydrogenase / diacetyl reductase: bacC_1.
- Prunasin <=> Amygdalin. Prunasin + D-Glucose <=> Amygdalin + H2O (R02985, EC 3.2.1.21). Catalysed by beta-glucosidase: xyl3A_2; beta-glucosidase: bglB, bglA.
- Links (S)-2-Methylbutanoyl-CoA and CoA. (S)-2-Methylbutanoyl-CoA + Enzyme N6-(dihydrolipoyl)lysine <=> CoA + [Dihydrolipoyllysine-residue (2-methylpropanoyl)transferase] S-(2-methylbutanoyl)dihydrolipoyllysine (R03174, EC 2.3.1.168). Catalysed by 2-oxoisovalerate dehydrogenase E2 component (dihydrolipoyl transacylase): odhB_2 (KAI36_03171).
- (S,S)-Butane-2,3-diol <=> (S)-Acetoin. (S,S)-Butane-2,3-diol + NAD+ <=> (S)-Acetoin + NADH + H+ (R03707, EC 1.1.1.76). Catalysed by meso-butanediol dehydrogenase / (S,S)-butanediol dehydrogenase / diacetyl reductase: bacC_1.
- 5'-Phosphoribosylglycinamide <=> 5'-Phosphoribosyl-N-formylglycinamide. 10-Formyltetrahydrofolate + 5'-Phosphoribosylglycinamide <=> Tetrahydrofolate + 5'-Phosphoribosyl-N-formylglycinamide (R04325, EC 2.1.2.2). Catalysed by phosphoribosylglycinamide formyltransferase 1: purN (KAI36_00805).
- 5'-Phosphoribosyl-N-formylglycinamide <=> 2-(Formamido)-N1-(5'-phosphoribosyl)acetamidine. ATP + 5'-Phosphoribosyl-N-formylglycinamide + L-Glutamine + H2O <=> ADP + Orthophosphate + 2-(Formamido)-N1-(5'-phosphoribosyl)acetamidine + L-Glutamate (R04463, EC 6.3.5.3). Catalysed by phosphoribosylformylglycinamidine synthase subunit PurS: purS (KAI36_00800); phosphoribosylformylglycinamidine synthase subunit PurQ / glutaminase: purQ; phosphoribosylformylglycinamidine synthase subunit PurL: purL (KAI36_00802).
- 2-(Formamido)-N1-(5'-phosphoribosyl)acetamidine <=> Aminoimidazole ribotide. ATP + 2-(Formamido)-N1-(5'-phosphoribosyl)acetamidine <=> ADP + Orthophosphate + Aminoimidazole ribotide (R04208, EC 6.3.3.1). Catalysed by phosphoribosylformylglycinamidine cyclo-ligase: purM (KAI36_00804).
- Aminoimidazole ribotide <=> 5-Carboxyamino-1-(5-phospho-D-ribosyl)imidazole. ATP + Aminoimidazole ribotide + HCO3- <=> ADP + Orthophosphate + 5-Carboxyamino-1-(5-phospho-D-ribosyl)imidazole (R07404, EC 6.3.4.18). Catalysed by 5-(carboxyamino)imidazole ribonucleotide synthase: purK (KAI36_00797).
- 1-(5-Phospho-D-ribosyl)-5-amino-4-imidazolecarboxylate <=> 1-(5'-Phosphoribosyl)-5-amino-4-(N-succinocarboxamide)-imidazole. ATP + 1-(5-Phospho-D-ribosyl)-5-amino-4-imidazolecarboxylate + L-Aspartate <=> ADP + Orthophosphate + 1-(5'-Phosphoribosyl)-5-amino-4-(N-succinocarboxamide)-imidazole (R04591, EC 6.3.2.6). Catalysed by phosphoribosylaminoimidazole-succinocarboxamide synthase: purC (KAI36_00799).
- 1-(5'-Phosphoribosyl)-5-amino-4-(N-succinocarboxamide)-imidazole <=> 1-(5'-Phosphoribosyl)-5-amino-4-imidazolecarboxamide. 1-(5'-Phosphoribosyl)-5-amino-4-(N-succinocarboxamide)-imidazole <=> Fumarate + 1-(5'-Phosphoribosyl)-5-amino-4-imidazolecarboxamide (R04559, EC 4.3.2.2). Catalysed by adenylosuccinate lyase: purB (KAI36_00798).
- 1-(5'-Phosphoribosyl)-5-amino-4-imidazolecarboxamide <=> 1-(5'-Phosphoribosyl)-5-formamido-4-imidazolecarboxamide. 10-Formyltetrahydrofolate + 1-(5'-Phosphoribosyl)-5-amino-4-imidazolecarboxamide <=> Tetrahydrofolate + 1-(5'-Phosphoribosyl)-5-formamido-4-imidazolecarboxamide (R04560, EC 2.1.2.3). Catalysed by phosphoribosylaminoimidazolecarboxamide formyltransferase / IMP cyclohydrolase: purH.
- N6-Acetyl-LL-2,6-diaminoheptanedioate <=> N-Acetyl-L-2-amino-6-oxopimelate. N6-Acetyl-LL-2,6-diaminoheptanedioate + 2-Oxoglutarate <=> N-Acetyl-L-2-amino-6-oxopimelate + L-Glutamate (R04467, EC 2.6.1.-). Catalysed by aminotransferase: dapX_4 (KAI36_03712).
- meso-2,3-Butanediol <=> (S)-Acetoin. meso-2,3-Butanediol + NAD+ <=> (S)-Acetoin + NADH + H+ (R10504, EC 1.1.1.-). Catalysed by (R,R)-butanediol dehydrogenase / meso-butanediol dehydrogenase / diacetyl reductase: gutB.
- meso-2,3-Butanediol <=> (R)-Acetoin. meso-2,3-Butanediol + NAD+ <=> (R)-Acetoin + NADH + H+ (R10505, EC 1.1.1.-). Catalysed by meso-butanediol dehydrogenase / (S,S)-butanediol dehydrogenase / diacetyl reductase: bacC_1.
- Links Sinigrin and Sinigrin-6-phosphate. Sinigrin + Protein N(pi)-phospho-L-histidine <=> Sinigrin-6-phosphate + Protein histidine (R13791, EC 2.7.1.-). Catalysed by beta-glucoside PTS system EIICBA component: bglF_1 (KAI36_00636), bglF_2 (KAI36_01391), bglF_3 (KAI36_01393), bglF_4 (KAI36_01744), bglF_5 (KAI36_02309), bglF_6 (KAI36_02549), bglF_7 (KAI36_02567), bglF_8 (KAI36_02619), bglF_10 (KAI36_03796), bglF_11 (KAI36_04150), bglF_12 (KAI36_04236), bglF_13 (KAI36_04393), bglF_14 (KAI36_04544).
- UDP-glucose <=> D-Glucose 1-phosphate. UTP + D-Glucose 1-phosphate <=> Diphosphate + UDP-glucose (R00289, EC 2.7.7.9). Catalysed by UTP--glucose-1-phosphate uridylyltransferase: gtaB_1 (KAI36_00335), gtaB_2 (KAI36_01197), gtaB_3 (KAI36_04815).
- D-Fructose <=> D-Fructose 6-phosphate. ATP + D-Fructose <=> ADP + D-Fructose 6-phosphate (R00760, EC 2.7.1.4). Catalysed by fructokinase: gmuE (KAI36_01506), scrK_1 (KAI36_01591).
- Sucrose <=> D-Fructose. Sucrose + H2O <=> D-Fructose + D-Glucose (R00801, EC 3.2.1.26). Catalysed by beta-fructofuranosidase: scrB_1 (KAI36_00290), scrB_2 (KAI36_01133), KAI36_02595, sacA_1 (KAI36_04414), sacA_2 (KAI36_04674).
- (S)-3-Methyl-2-oxopentanoic acid + Enzyme N6-(lipoyl)lysine <=> [Dihydrolipoyllysine-residue (2-methylpropanoyl)transferase] S-(2-methylbutanoyl)dihydrolipoyllysine + CO2 (R04225, EC 1.2.4.4). Catalysed by 2-oxoisovalerate dehydrogenase E1 component subunit alpha: bfmBAA (KAI36_03173); 2-oxoisovalerate dehydrogenase E1 component subunit beta: bfmBAB (KAI36_03172).
- Enzyme N6-(dihydrolipoyl)lysine + NAD+ <=> Enzyme N6-(lipoyl)lysine + NADH + H+ (R07618, EC 1.8.1.4). Catalysed by dihydrolipoyl dehydrogenase: pdhD_1, pdhD_2, lpd.
- Sinigrin-6-phosphate + H2O <=> Allyl isothiocyanate + Sulfate + D-Glucose 6-phosphate (R13792, EC 3.2.1.86). Catalysed by 6-phospho-beta-glucosidase: bglC_1 (KAI36_01745), bglH_1 (KAI36_02305), bglH_2 (KAI36_02310), bglH_3 (KAI36_02380), bglH_4 (KAI36_02472), bglH_5 (KAI36_02548), bglH_6 (KAI36_02568), bglH_8 (KAI36_02935), bglC_2 (KAI36_03350), bglH_9 (KAI36_03795), bglH_10 (KAI36_04147), gmuD_1 (KAI36_04245), bglH_11 (KAI36_04395), bglH_12 (KAI36_04542), gmuD_2 (KAI36_05216).

## Other genes on the map
- nos (KAI36_05051): nitric-oxide synthase, bacterial [K00491; EC 1.14.14.47]
- ppdK (KAI36_00277): pyruvate, orthophosphate dikinase [K01006; EC 2.7.9.1]
- plsX (KAI36_01988): phosphate acyltransferase [K03621; EC 2.3.1.274]

Name of this pathway: Biosynthesis of secondary metabolites - Paenibacillus sp. S02
KEGG pathway pasz01110

## Modules complete in this genome
- Cysteine biosynthesis, serine => cysteine (M00021)
- Shikimate pathway, phosphoenolpyruvate + erythrose-4P => chorismate (M00022)
- Histidine biosynthesis, PRPP => histidine (M00026)
- Threonine biosynthesis, aspartate => homoserine => threonine (M00018)
- Heme biosynthesis, plants and bacteria, glutamate => heme (M00121)
- C5 isoprenoid biosynthesis, non-mevalonate pathway (M00096)
- Leucine biosynthesis, 2-oxoisovalerate => 2-oxoisocaproate (M00432)
- dTDP-L-Rha biosynthesis, Glc-1P => dTDP-L-Rha (M00793)
